Terpenoid backbone biosynthesis in Saccharomyces cerevisiae
Subsystem of Saccharomyces_cerevisiae (Yeast-Species-GEMs, yeastGEM), a genome-scale metabolic model of Saccharomyces cerevisiae. It holds 36 reactions and 15 genes.

- 2 acetyl-CoA <-> acetoacetyl-CoA + CoA in the cytoplasm. acetyl-CoA C-acetyltransferase (EC 2.3.1.9), encoded by ERG10 [YPL028W]. MetaNetX MNXR95194.
- acetoacetyl-CoA + acetyl-CoA + H2O -> 3-hydroxy-3-methylglutaryl-CoA + CoA + H+ in the cytoplasm. hydroxymethylglutaryl CoA synthase (EC 2.3.3.10), encoded by ERG13 [YML126C]. KEGG R01978; MetaNetX MNXR107257.
- 3-hydroxy-3-methylglutaryl-CoA + 2 H+ + 2 NADPH -> (R)-mevalonate + CoA + 2 NADP(+) in the cytoplasm. hydroxymethylglutaryl CoA reductase (EC 1.1.1.34), encoded by HMG2 [YLR450W] or HMG1 [YML075C]. KEGG R02082; MetaNetX MNXR107304.
- (R)-mevalonate + ATP -> (R)-5-phosphomevalonic acid + ADP + H+ in the cytoplasm. mevalonate kinase (atp) (EC 2.7.1.36), encoded by ERG12 [YMR208W]. KEGG R02245; MetaNetX MNXR101495.
- (R)-5-phosphomevalonic acid + ATP -> (R)-5-diphosphomevalonic acid + ADP in the cytoplasm. phosphomevalonate kinase (EC 2.7.4.2), encoded by ERG8 [YMR220W]. KEGG R03245; MetaNetX MNXR103043.
- (R)-5-diphosphomevalonic acid + ATP -> ADP + CO2 + isopentenyl diphosphate + phosphate in the cytoplasm. mevalonate pyrophoshate decarboxylase (EC 4.1.1.33), encoded by MVD1 [YNR043W]. KEGG R01121; MetaNetX MNXR97776.
- isopentenyl diphosphate + prenyl diphosphate(3-) -> diphosphate + geranyl diphosphate in the cytoplasm. dimethylallyltranstransferase (EC 2.5.1.1, 2.5.1.10), encoded by ERG20 [YJL167W]. KEGG R01658; MetaNetX MNXR97512.
- geranyl diphosphate + isopentenyl diphosphate -> farnesyl diphosphate + diphosphate in the cytoplasm. geranyltranstransferase (EC 2.5.1.1, 2.5.1.10), encoded by ERG20 [YJL167W]. KEGG R02003; MetaNetX MNXR99634.
- farnesyl diphosphate + isopentenyl diphosphate -> geranylgeranyl diphosphate + diphosphate in the cytoplasm. farnesyltranstransferase (EC 2.5.1.-, 2.5.1.1, 2.5.1.10, 2.5.1.29), encoded by BTS1 [YPL069C]. KEGG R02061; MetaNetX MNXR99650.
- isopentenyl diphosphate <-> prenyl diphosphate(3-) in the cytoplasm. isopentenyl-diphosphate D-isomerase (EC 5.3.3.2), encoded by IDI1 [YPL117C]. KEGG R01123; MetaNetX MNXR100796.
- (R)-mevalonate + CTP -> (R)-5-phosphomevalonic acid + CDP + H+ in the cytoplasm. mevalonate kinase (ctp) (EC 2.7.1.36), encoded by ERG12 [YMR208W]. MetaNetX MNXR101496.
- (R)-mevalonate + GTP -> (R)-5-phosphomevalonic acid + GDP + H+ in the cytoplasm. mevalonate kinase (gtp) (EC 2.7.1.36), encoded by ERG12 [YMR208W]. MetaNetX MNXR101497.
- (R)-mevalonate + UTP -> (R)-5-phosphomevalonic acid + H+ + UDP in the cytoplasm. mevalonate kinase (UTP) (EC 2.7.1.36), encoded by ERG12 [YMR208W]. MetaNetX MNXR101498.
- 2 acetyl-CoA <-> acetoacetyl-CoA + CoA in the mitochondrion. acetyl-CoA C-acetyltransferase (EC 2.3.1.9), encoded by ERG10 [YPL028W]. MetaNetX MNXR95194.
- acetoacetyl-CoA + acetyl-CoA + H2O -> 3-hydroxy-3-methylglutaryl-CoA + CoA + H+ in the mitochondrion. hydroxymethylglutaryl CoA synthase (EC 2.3.3.10), encoded by ERG13 [YML126C]. KEGG R01978; MetaNetX MNXR107257.
- 4-hydroxybenzoate + nonaprenyl diphosphate <-> diphosphate + 2 H+ + nonaprenyl 4-hydroxybenzoate in the cytoplasm. CAAX farnesyltransferase (EC 2.5.1.58), encoded by RAM1 [YDL090C] and RAM2 [YKL019W]. KEGG R07273; MetaNetX MNXR110956.
- farnesyl diphosphate + isopentenyl diphosphate -> diphosphate + geranylgeranyl diphosphate in the lipid particle. cis-prenyltransferase step 01 (EC 2.5.1.87), encoded by RER2 [YBR002C] or SRT1 [YMR101C]. KEGG R02061; MetaNetX MNXR99650.
- geranylgeranyl diphosphate + isopentenyl diphosphate -> diphosphate + pentaprenyl diphosphate in the lipid particle. cis-prenyltransferase step 02 (EC 2.5.1.87), encoded by RER2 [YBR002C] or SRT1 [YMR101C]. KEGG R07475; MetaNetX MNXR100137.
- isopentenyl diphosphate + pentaprenyl diphosphate -> diphosphate + hexaprenyl diphosphate in the lipid particle. cis-prenyltransferase step 03 (EC 2.5.1.87), encoded by RER2 [YBR002C] or SRT1 [YMR101C]. KEGG R05613; MetaNetX MNXR103150.
- hexaprenyl diphosphate + isopentenyl diphosphate -> diphosphate + heptaprenyl diphosphate in the lipid particle. cis-prenyltransferase step 04 (EC 2.5.1.87), encoded by RER2 [YBR002C] or SRT1 [YMR101C]. KEGG R05612; MetaNetX MNXR100621.
- heptaprenyl diphosphate + isopentenyl diphosphate -> diphosphate + octaprenyl diphosphate in the lipid particle. cis-prenyltransferase step 05 (EC 2.5.1.87), encoded by RER2 [YBR002C] or SRT1 [YMR101C]. KEGG R05611; MetaNetX MNXR109713.
- isopentenyl diphosphate + octaprenyl diphosphate -> diphosphate + nonaprenyl diphosphate in the lipid particle. cis-prenyltransferase step 06 (EC 2.5.1.87), encoded by RER2 [YBR002C] or SRT1 [YMR101C]. KEGG R07267; MetaNetX MNXR110950.
- isopentenyl diphosphate + nonaprenyl diphosphate -> decaprenyl diphosphate + diphosphate in the lipid particle. cis-prenyltransferase step 07 (EC 2.5.1.87), encoded by RER2 [YBR002C] or SRT1 [YMR101C]. KEGG R08747; MetaNetX MNXR112246.
- decaprenyl diphosphate + isopentenyl diphosphate -> diphosphate + undecaprenyl diphosphate in the lipid particle. cis-prenyltransferase step 08 (EC 2.5.1.87), encoded by RER2 [YBR002C] or SRT1 [YMR101C]. MetaNetX MNXR105052.
- isopentenyl diphosphate + undecaprenyl diphosphate -> diphosphate + dodecaprenyl diphosphate in the lipid particle. cis-prenyltransferase step 09 (EC 2.5.1.87), encoded by RER2 [YBR002C] or SRT1 [YMR101C].
- dodecaprenyl diphosphate + isopentenyl diphosphate -> diphosphate + tridecaprenyl diphosphate in the lipid particle. cis-prenyltransferase step 10 (EC 2.5.1.87), encoded by RER2 [YBR002C] or SRT1 [YMR101C].
- isopentenyl diphosphate + tridecaprenyl diphosphate -> diphosphate + tetradecaprenyl diphosphate in the lipid particle. cis-prenyltransferase step 11 (EC 2.5.1.87), encoded by RER2 [YBR002C] or SRT1 [YMR101C].
- isopentenyl diphosphate + tetradecaprenyl diphosphate -> diphosphate + pentadecaprenyl diphosphate in the lipid particle. cis-prenyltransferase step 12 (EC 2.5.1.87), encoded by RER2 [YBR002C] or SRT1 [YMR101C].
- isopentenyl diphosphate + pentadecaprenyl diphosphate -> diphosphate + hexadecaprenyl diphosphate in the lipid particle. cis-prenyltransferase step 13 (EC 2.5.1.87), encoded by RER2 [YBR002C] or SRT1 [YMR101C].
- hexadecaprenyl diphosphate + isopentenyl diphosphate <-> diphosphate + heptadecaprenyl diphosphate in the lipid particle. cis-prenyltransferase step 14 (EC 2.5.1.87), encoded by RER2 [YBR002C] or SRT1 [YMR101C].
- heptadecaprenyl diphosphate + isopentenyl diphosphate <-> diphosphate + octadecaprenyl diphosphate in the lipid particle. cis-prenyltransferase step 15 (EC 2.5.1.87), encoded by RER2 [YBR002C] or SRT1 [YMR101C].
- isopentenyl diphosphate + octadecaprenyl diphosphate -> diphosphate + nonadecaprenyl diphosphate in the lipid particle. cis-prenyltransferase step 16 (EC 2.5.1.87), encoded by RER2 [YBR002C] or SRT1 [YMR101C].
- isopentenyl diphosphate + nonadecaprenyl diphosphate -> diphosphate + icosaprenyl diphosphate in the lipid particle. cis-prenyltransferase step 17 (EC 2.5.1.87), encoded by RER2 [YBR002C] or SRT1 [YMR101C].
- icosaprenyl diphosphate + isopentenyl diphosphate -> diphosphate + henicosaprenyl diphosphate in the lipid particle. cis-prenyltransferase step 18 (EC 2.5.1.87), encoded by RER2 [YBR002C] or SRT1 [YMR101C].
- henicosaprenyl diphosphate + isopentenyl diphosphate -> diphosphate + docosaprenyl diphosphate in the lipid particle. cis-prenyltransferase step 19 (EC 2.5.1.87), encoded by RER2 [YBR002C] or SRT1 [YMR101C].
- isopentenyl diphosphate + pentaprenyl diphosphate -> diphosphate + hexaprenyl diphosphate in the mitochondrion. trans-pentaprenyltranstransferase (EC 2.5.1.-), encoded by COQ1 [YBR003W]. KEGG R05613; MetaNetX MNXR103150.